One subsystem of AGORA2 Escherichia coli KTE49, a genome-scale metabolic model of Escherichia coli KTE49, version 2.01: 33 reactions and 80 genes.

reaction | equation | compartment | EC | gene rule | PMID
L-Citramalyl-CoA hydro-lyase | (3S)-citramalyl-CoA(5-) <=> H2O + itaconyl-CoA(5-) | cytosol | - | A1S7_RS01860 | -
aldehyde dehydrogenase (aminoacetaldehyde, nad[c]) | Aminoacetaldehyde + H2O + NAD+ <=> Glycine + 2 H+ + NADH | cytosol | 1.2.1.3 | WP_000115931.1 or WP_000153502.1 or WP_001075703.1 or WP_001296522.1 | -
(R)-Acetoin racemase | (R)-Acetoin <=> (S)-Acetoin | cytosol | - | WP_000816280.1 or A1S7_RS03430 | -
2-Oxogluterate synthase | CO2 + NADH + Succinyl-CoA => 2-Oxoglutarate + CoA + NAD+ | cytosol | 1.2.4.2, 1.8.1.4, 2.3.1.61 | (A1S7_RS17755 or A1S7_RS23215) or A1S7_RS23205 or (A1S7_RS23210 or A1S7_RS17750) | -
alcohol dehydrogenase (glycerol) | D-Glyceraldehyde + H+ + NADH <=> Glycerol + NAD+ | cytosol | 1.1.1.1 | A1S7_RS00880 or WP_000234742.1 or A1S7_RS26650 or WP_000646085.1 or A1S7_RS13410 or WP_000737372.1 or A1S7_RS22060 or A1S7_RS19520 or WP_001058819.1 or A1S7_RS17975 or WP_000645210.1 or A1S7_RS02380 or A1S7_RS14510 | -
Dihydroxyacetone phosphotransferase | glycerone + Phosphoenolpyruvate => Dihydroxyacetone phosphate + Pyruvate | cytosol | 2.7.1.121 | A1S7_RS14875 or A1S7_RS14875 or A1S7_RS14875 or A1S7_RS14870 or A1S7_RS14875 or A1S7_RS14865 | -
Methylglyoxal Synthase | Dihydroxyacetone phosphate => methylglyoxal + phosphate | cytosol | 4.2.3.3 | A1S7_RS16150 or WP_001295939.1 | -
Lactoylglutathione Lyase | Reduced glutathione + methylglyoxal => (R)-S-lactoylglutathionate(1-) | cytosol | 4.4.1.5 | A1S7_RS12825 or WP_001237802.1 | -
Hydroxyacylglutathione Hydrolase | H2O + (R)-S-lactoylglutathionate(1-) => Reduced glutathione + H+ + D-lactate | cytosol | 3.1.2.6 | A1S7_RS20120 or WP_001052747.1 | -
D-Lactate dehydrogenase irreversible | 2 Ferricytochrome c + D-lactate => 2 Ferrocytochrome C + 2 H+ + Pyruvate | cytosol | 1.1.2.4, 1.1.2.5 | WP_000097409.1 or A1S7_RS09705 or A1S7_RS13685 | -
2-aceto-2-hydroxybutanoate synthase | 2-Oxobutanoate + H+ + Pyruvate => (S)-2-Aceto-2-hydroxybutanoate + CO2 | cytosol | 2.2.1.6 | WP_000168502.1 or WP_000751617.1 or WP_001387298.1 | -
4-hydroxy-2-oxohexanoate pyruvate-lyase (propanal-forming) | Propanal + Pyruvate <=> 4-Hydroxy-2-oxohexanoate | cytosol | - | A1S7_RS19420 or WP_001013504.1 | -
D-Lactate Dehydrogenase | D-lactate + NAD+ <=> H+ + NADH + Pyruvate | cytosol | 1.1.1.28 | (A1S7_RS09705 or A1S7_RS13685 or WP_000097409.1) or (WP_000097409.1 or A1S7_RS13685 or A1S7_RS09705) | -
pyruvate formate lyase | CoA + Pyruvate => Acetyl-CoA + Formate | cytosol | 2.3.1.54 | (A1S7_RS00305 or A1S7_RS17300 or A1S7_RS04680) or (A1S7_RS00300 or A1S7_RS17295 or A1S7_RS16675) | -
acetaldehyde dehydrogenase (acetylating) | Acetaldehyde + CoA + NAD+ <=> Acetyl-CoA + H+ + NADH | cytosol | 1.2.1.10 | WP_000044319.1 or A1S7_RS08225 or A1S7_RS14510 | -
Acetyl-CoA:carbon-dioxide ligase (ADP-forming) | Acetyl-CoA + Carboxybiotin-carboxyl-carrier protein => Holocarboxylase (biotin covalent bound to Lys residue of apoC) + Malonyl-CoA | cytosol | 6.4.1.2 | A1S7_RS08815 and A1S7_RS20240 | -
Pyruvate-flavodoxin oxidoreductase (EC 1.2.7.-) | Acetyl-CoA + CO2 + Reduced ferredoxin <=> CoA + Oxidized ferredoxin + H+ + Pyruvate | cytosol | 1.2.7.1 | A1S7_RS13700 | -
pyruvate oxidase | H2O + Pyruvate + Ubiquinone-8 => Acetate + CO2 + Ubiquinol-8 | cytosol | 1.2.2.2 | A1S7_RS17060 | -
acetate kinase | Acetate + ATP <=> Acetyl phosphate + ADP | cytosol | 2.7.2.1 | (WP_000095707.1 or A1S7_RS08910 or A1S7_RS04675) or A1S7_RS04675 | -
acylphosphatase (2) | Acetyl phosphate + H2O => Acetate + H+ + phosphate | cytosol | 3.6.1.7 | A1S7_RS16125 | -
Pyrophosphate:acetate phosphotransferase | Acetate + Diphosphate => Acetyl phosphate + phosphate | cytosol | - | WP_000440183.1 or A1S7_RS24180 or WP_000661636.1 or A1S7_RS19530 or A1S7_RS01155 or WP_000037984.1 or WP_000855408.1 or WP_000240546.1 or A1S7_RS18655 | -
phosphotransacetylase | Acetyl-CoA + phosphate <=> Acetyl phosphate + CoA | cytosol | 2.3.1.8 | A1S7_RS08905 or WP_000086709.1 or WP_000584522.1 | -
pyruvate oxidase | H+ + O2 + phosphate + Pyruvate => Acetyl phosphate + CO2 + Hydrogen peroxide | cytosol | 1.2.3.3 | WP_000815373.1 | -
Formate-hydrogen lyase | Formate + H+ => CO2 + Hydrogen | cytosol | 1.2.1.2, 1.12.1.2 | - | -
D-lactate dehydrogenase | D-lactate + Ubiquinone-8 => Pyruvate + Ubiquinol-8 | cytosol | 1.1.2.4 | WP_000097409.1 or A1S7_RS13685 or A1S7_RS09705 | -
Lactaldehyde Dehydrogenase | H2O + (S)-lactaldehyde + NAD+ => 2 H+ + L-lactate + NADH | cytosol | 1.2.1.22 | A1S7_RS02390 or A1S7_RS13640 | -
S lactate acetaldehyde lyase formate forming | L-lactate => Acetaldehyde + Formate | cytosol | - | A1S7_RS21310 | -
L-Lactate dehydrogenase, irreversible | 2 Ferricytochrome c + L-lactate => 2 Ferrocytochrome C + 2 H+ + Pyruvate | cytosol | - | A1S7_RS02310 | -
L-Lactate dehydrogenase (ubiquinone) | L-lactate + Ubiquinone-8 => Pyruvate + Ubiquinol-8 | cytosol | 1.1.2.3 | A1S7_RS02310 | -
L-Lactate dehydrogenase (menaquinone) | L-lactate + Menaquinone 8 => Menaquinol 8 + Pyruvate | cytosol | 1.1.2.3 | A1S7_RS02310 | -
Lactaldehyde reductase (glycolaldehyde) | glycolaldehyde + H+ + NADH <=> 1,2-Ethanediol + NAD+ | cytosol | - | WP_001531913.1 or A1S7_RS06775 | -
Malic Enzyme (NADP) | L-malate + NADP+ => CO2 + NADPH + Pyruvate | cytosol | 1.1.1.40 | A1S7_RS08185 | -
phosphoenolpyruvate carboxylase | CO2 + H2O + Phosphoenolpyruvate => H+ + Oxaloacetate + phosphate | cytosol | 4.1.1.31 | A1S7_RS00280 or WP_001005578.1 | -

Genes: A1S7_RS01860, WP_000115931.1, WP_000153502.1, WP_001075703.1, WP_001296522.1, WP_000044319.1, A1S7_RS08225, A1S7_RS14510, A1S7_RS08815, A1S7_RS20240, WP_000168502.1, WP_000751617.1, WP_001387298.1, WP_000095707.1, A1S7_RS08910, A1S7_RS04675, WP_000816280.1, A1S7_RS03430, A1S7_RS16125, A1S7_RS17755, A1S7_RS23215, A1S7_RS23205, A1S7_RS23210, A1S7_RS17750, A1S7_RS00880, WP_000234742.1, A1S7_RS26650, WP_000646085.1, A1S7_RS13410, WP_000737372.1, A1S7_RS22060, A1S7_RS19520, WP_001058819.1, A1S7_RS17975, WP_000645210.1, A1S7_RS02380, A1S7_RS14875, A1S7_RS14870, A1S7_RS14865, WP_000097409.1, A1S7_RS09705, A1S7_RS13685, A1S7_RS20120, WP_001052747.1, A1S7_RS19420, WP_001013504.1, A1S7_RS21310, A1S7_RS02390, A1S7_RS13640, WP_001531913.1, A1S7_RS06775, A1S7_RS12825, WP_001237802.1, A1S7_RS02310, A1S7_RS08185, A1S7_RS16150, WP_001295939.1, A1S7_RS00305, A1S7_RS17300, A1S7_RS04680, A1S7_RS00300, A1S7_RS17295, A1S7_RS16675, A1S7_RS13700, A1S7_RS17060, A1S7_RS00280, WP_001005578.1, WP_000440183.1, A1S7_RS24180, WP_000661636.1, A1S7_RS19530, A1S7_RS01155, WP_000037984.1, WP_000855408.1, WP_000240546.1, A1S7_RS18655, A1S7_RS08905, WP_000086709.1, WP_000584522.1, WP_000815373.1

Subsystem: Pyruvate metabolism